One subsystem of output_orthofinder_from_UTI89 (PaulineGHG/aucomana), a genome-scale metabolic model of an organism or community that the file does not name: 3 reactions and 3 genes.

- D-glycerate + ATP -> H+ + 2-phospho-D-glycerate + ADP in the cytosol. glycerate kinase 2, encoded by SF3161.
- H+ + 2 glyoxylate -> CO2 + tartronate semialdehyde in the cytosol. glyoxylate carboligase, encoded by SF0446.
- D-glycerate + NAD+ <-> H+ + tartronate semialdehyde + NADH in the cytosol. 2-hydroxy-3-oxopropionate reductase, encoded by SF3162.

Subsystem: glycolate and glyoxylate degradation I